Cardiolipin Biosynthesis CL(18:1(11Z)/18:1(11Z)/20:3(8Z,11Z,14Z)/20:3(8Z,11Z,14Z)) (SMP0085077, PW086095)

Organism: Caenorhabditis elegans
Category: Metabolite Pathway / Metabolic

Summary:
Cardiolipin (CL) is an important component of the inner mitochondrial membrane where it constitutes about 20% of the total lipid composition. It is essential for the optimal function of numerous enzymes that are involved in mitochondrial energy metabolism (Wikipedia). Cardiolipin biosynthesis occurs mainly in the mitochondria, but there also exists an alternative synthesis route for CDP-diacylglycerol that takes place in the endoplasmic reticulum. This second route may supplement this pathway. All membrane-localized enzymes are coloured dark green in the image. First, dihydroxyacetone phosphate (or glycerone phosphate) from glycolysis is used by the cytosolic enzyme glycerol-3-phosphate dehydrogenase [NAD(+)] to synthesize sn-glycerol 3-phosphate. Second, the mitochondrial outer membrane enzyme glycerol-3-phosphate acyltransferase esterifies an acyl-group to the sn-1 position of sn-glycerol 3-phosphate to form 1-acyl-sn-glycerol 3-phosphate (lysophosphatidic acid or LPA). Third, the enzyme 1-acyl-sn-glycerol-3-phosphate acyltransferase converts LPA into phosphatidic acid (PA or 1,2-diacyl-sn-glycerol 3-phosphate) by esterifying an acyl-group to the sn-2 position of the glycerol backbone. PA is then transferred to the inner mitochondrial membrane to continue cardiolipin synthesis. Fourth, magnesium-dependent phosphatidate cytidylyltransferase catalyzes the conversion of PA into CDP-diacylglycerol. Fifth, CDP-diacylglycerol--glycerol-3-phosphate 3-phosphatidyltransferase synthesizes phosphatidylglycerophosphate (PGP). Sixth, phosphatidylglycerophosphatase and protein-tyrosine phosphatase dephosphorylates PGP to form phosphatidylglycerol (PG). Last, cardiolipin synthase catalyzes the synthesis of cardiolipin by transferring a phosphatidyl group from a second CDP-diacylglycerol to PG.

Reactions:
1. NADH + Dihydroxyacetone phosphate + Hydrogen Ion => NAD + Glycerol 3-phosphate; catalyst: Glycerol-3-phosphate dehydrogenase [NAD(+)], cytoplasmic (gpdh-2)
2. Glycerol 3-phosphate + cis-Vaccenoyl-CoA => Coenzyme A + LPA(18:1(11Z)/0:0); catalyst: Probable glycerol-3-phosphate acyltransferase, mitochondrial (acl-6)
3. LPA(18:1(11Z)/0:0) + cis-Vaccenoyl-CoA => Coenzyme A + PA(18:1(11Z)/18:1(11Z)); catalyst: Putative 1-acyl-sn-glycerol-3-phosphate acyltransferase acl-1 (acl-1)
4. Transport: PA(18:1(11Z)/18:1(11Z)) [Mitochondrial Outer Membrane] => PA(18:1(11Z)/18:1(11Z)) [Mitochondrial Inner Membrane]
5. Cytidine triphosphate + PA(18:1(11Z)/18:1(11Z)) => Pyrophosphate + CDP-DG(18:1(11Z)/18:1(11Z)); catalyst: Phosphatidate cytidylyltransferase (cdgs-1); EC 2.7.7.41
6. CDP-DG(18:1(11Z)/18:1(11Z)) + Glycerol 3-phosphate => Cytidine monophosphate + PGP(18:1(11Z)/18:1(11Z)); catalyst: CDP-diacylglycerol--glycerol-3-phosphate 3-phosphatidyltransferase (pgs-1); EC 2.7.8.5
7. Water + PGP(18:1(11Z)/18:1(11Z)) => Phosphate + PG(18:1(11Z)/18:1(11Z)); catalyst: Uncharacterized protein (F13D11.3)
8. CDP-DG(20:3(8Z,11Z,14Z)/20:3(8Z,11Z,14Z)) + PG(18:1(11Z)/18:1(11Z)) => Cytidine monophosphate + CL(18:1(11Z)/18:1(11Z)/20:3(8Z,11Z,14Z)/20:3(8Z,11Z,14Z)); catalyst: Probable cardiolipin synthase (CMP-forming) (crls-1)

Linked pathways:
Glycolysis via Dihydroxyacetone phosphate

Proteins:
Probable glycerol-3-phosphate dehydrogenase 2 (gpdh-2, P34517); Probable cardiolipin synthase (CMP-forming) (crls-1, O01916); Uncharacterized protein (F13D11.3, Q19388); CDP-diacylglycerol--glycerol-3-phosphate 3-phosphatidyltransferase (pgs-1, Q9BL79); Phosphatidate cytidylyltransferase (cdgs-1, P53439); Putative 1-acyl-sn-glycerol-3-phosphate acyltransferase acl-1 (acl-1, Q93841); Probable glycerol-3-phosphate acyltransferase, mitochondrial (acl-6, Q22949)

Metabolites:
CDP-DG(18:1(11Z)/18:1(11Z)); CDP-DG(20:3(8Z,11Z,14Z)/20:3(8Z,11Z,14Z)); CL(18:1(11Z)/18:1(11Z)/20:3(8Z,11Z,14Z)/20:3(8Z,11Z,14Z)); Coenzyme A; Cytidine monophosphate; Cytidine triphosphate; Dihydroxyacetone phosphate; Glycerol 3-phosphate; Hydrogen Ion; LPA(18:1(11Z)/0:0); NAD; NADH; PA(18:1(11Z)/18:1(11Z)); PG(18:1(11Z)/18:1(11Z)); PGP(18:1(11Z)/18:1(11Z)); Phosphate; Pyrophosphate; Water; cis-Vaccenoyl-CoA

References:
PMID 22409430, PMID 28978773, PMID 26121959, PMID 7906398, PMID 9851916, PMID 24449268